reference_database_400 (csiro/PLUM): Transport, extracellular
Organism: Pseudomonas aeruginosa PAO1
22 reactions and 13 genes.
The model file names no subsystems; reactions are grouped by the subsystem or pathway that their identifiers have in BiGG, VMH, KEGG or MetaCyc, so a group may be only a fragment of its pathway.

1. L-aspartate transport in via proton symport
   L-Aspartate [extracellular space] + H+ [extracellular space] ⇌ L-Aspartate [cytosol] + H+ [cytosol]
   Genes: gltP [PA5479]

2. choline transport in via proton symport
   Choline [extracellular space] + H+ [extracellular space] → Choline [cytosol] + H+ [cytosol]
   Genes: PA5291 or betT1 [PA5375] or PA3933

3. CO2 transport out via diffusion
   CO2 [extracellular space] ⇌ CO2 [cytosol]

4. Glycoaldehydye reversible transport
   Glycolaldehyde [extracellular space] ⇌ Glycolaldehyde [cytosol]

5. L-glutamate transport in/out via proton symporter
   L-Glutamate [extracellular space] + H+ [extracellular space] ⇌ L-Glutamate [cytosol] + H+ [cytosol]
   Genes: gltP [PA5479]

6. nitrogen transport diffusion
   N2 [cytosol] ⇌ N2 [extracellular space]

7. ammonium transport via diffusion
   Ammonium [extracellular space] ⇌ Ammonium [cytosol]
   Genes: amtB [PA5287] or PA3039 or amtB [PA5287]

8. O2 transport in via diffusion
   O2 [extracellular space] ⇌ O2 [cytosol]

9. pyruvate reversible transport via proton symport
   Pyruvate [extracellular space] + H+ [extracellular space] ⇌ H+ [cytosol] + Pyruvate [cytosol]

10. succinate transport via proton symport (2 H)
   Succinate [extracellular space] + 2 H+ [extracellular space] → 2 H+ [cytosol] + Succinate [cytosol]
   Genes: (PA0886 and PA0884 and PA0885) or (PA5169 and PA5167 and PA5168)

11. urea reversible transport via proton symport (2 H+)
   Urea [extracellular space] + 2 H+ [extracellular space] ⇌ 2 H+ [cytosol] + Urea [cytosol]
   Genes: PA1497

12. Indole transport via proton symport, reversible
   Indole [extracellular space] + H+ [extracellular space] → Indole [cytosol] + H+ [cytosol]
   Rhea http://identifiers.org/rhea/29227, http://identifiers.org/rhea/29228

13. HMR 0371
   Tetracosapentaenoic acid, n-3 [cytosol] + ATP [cytosol] + H2O [cytosol] → Tetracosapentaenoic acid, n-3 [extracellular space] + ADP [cytosol] + H+ [cytosol] + Phosphate [cytosol]

14. L-alanine/L-threonine Na-dependent exchange (Ala-L in)
   L-Alanine [extracellular space] + Sodium [extracellular space] + L-Threonine [cytosol] → L-Threonine [extracellular space] + L-Alanine [cytosol] + Sodium [cytosol]

15. Y+LAT2 Utilized transport
   L-Leucine [cytosol] + Sodium [extracellular space] + L-Serine [extracellular space] → L-Leucine [extracellular space] + Sodium [cytosol] + L-Serine [cytosol]

16. Transport of Maltotetraose, Reversible
   Maltotetraose [extracellular space] → Maltotetraose [cytosol]

17. Y+LAT2 Utilized transport
   L-Homoserine [cytosol] + L-Methionine [extracellular space] + Sodium [extracellular space] → L-Homoserine [extracellular space] + L-Methionine [cytosol] + Sodium [cytosol]

18. HMR 9583
   Metformin [cytosol] → Metformin [extracellular space]

19. Na+-Cl- cotransport
   Chloride [extracellular space] + Sodium [extracellular space] → Chloride [cytosol] + Sodium [cytosol]

20. Transport of Homogentisate
   Homogentisate [cytosol] → Homogentisate C8H7O4 [extracellular space]

21. Major Facilitator(MFS) TCDB:2.A.1.13.1
   Butyrate (n-C4:0) [cytosol] + Propionate (n-C3:0) [extracellular space] → Butyrate (n-C4:0) [extracellular space] + Propionate (n-C3:0) [cytosol]

22. L-serine via sodium symport
   Sodium [extracellular space] + L-Serine [extracellular space] → Sodium [cytosol] + L-Serine [cytosol]
   Rhea http://identifiers.org/rhea/29575, http://identifiers.org/rhea/29576

Genes: gltP, PA5291, betT1, PA3933, amtB, PA3039, PA0886, PA0884, PA0885, PA5169, PA5167, PA5168, PA1497